KBase model GCF_000014805.1, a genome-scale metabolic model of Aeromonas hydrophila subsp. hydrophila ATCC 7966: subsystems with one or two reactions
The model file names no subsystems; reactions are grouped by the subsystem or pathway that their identifiers have in BiGG, VMH, KEGG or MetaCyc, so a group may be only a fragment of its pathway.

- H2O + Isochorismate -> Pyruvate + 2,3-Dihydroxy-2,3-dihydrobenzoate in the cytosol. Isochorismate pyruvate-hydrolase (EC 3.3.2.1), encoded by AHA_RS16390 [AHA_3239] and AHA_RS04880 [AHA_0970] and AHA_RS13565 [AHA_2686].
Subsystem: Biosynthesis of siderophore group nonribosomal peptides

- H2O + ATP + GTP + Sulfate <-> Phosphate + PPi + GDP + H+ + APS in the cytosol. Sulfate adenyltransferase, encoded by cysD [AHA_3567] and cysN [AHA_3566].
- H2S2O3 + O-Acetyl-L-serine + trdrd -> Acetate + H+ + Sulfite + L-Cysteine + trdox in the cytosol. O3-acetyl-L-serine:thiosulfate 2-amino-2-carboxyethyltransferase (reducing, L-cysteine-forming) (EC 2.5.1.47, 2.5.1.49), encoded by cysM [AHA_1504] and cysK [AHA_3038].
Subsystem: Cysteine Metabolism

- S-Ribosylhomocysteine -> Homocysteine + 4-5-dihydroxy-2-3-pentanedione in the cytosol. S-ribosylhomocysteine lyase (EC 4.4.1.21), encoded by luxS [AHA_0700].
Subsystem: S-adenosyl-L-methionine cycle I

- Glycerol-3-phosphate + Ubiquinone-8 -> Glycerone-phosphate + Ubiquinol-8 in the cytosol. sn-glycerol 3-phosphate:ubiquinone-8 oxidoreductase (EC 1.1.5.3, 1.1.99.5), encoded by glpD [AHA_1652] or (glpA [AHA_2460] and glpB [AHA_2461]).
- Glycerol-3-phosphate + 2-Demethylmenaquinone 8 -> Glycerone-phosphate + 2-Demethylmenaquinol 8 in the cytosol. anaerobic glycerol-3-phosphate dehydrogenase (EC 1.1.5.3, 1.1.99.5), encoded by glpD [AHA_1652] or (glpA [AHA_2460] and glpB [AHA_2461]).
Subsystem: glycerol-3-phosphate to cytochrome bo oxidase electron transfer

- D-Arabinose5-phosphate <-> D-Ribulose5-phosphate in the cytosol. D-arabinose-5-phosphate aldose-ketose-isomerase (EC 5.3.1.13), encoded by AHA_RS19850 [AHA_3928].
Subsystem: superpathway of (Kdo)2-lipid A biosynthesis

- H2O + PPi -> 2 Phosphate + H+ in the cytosol. diphosphate phosphohydrolase (EC 3.6.1.1), encoded by AHA_RS15105 [AHA_2987] or ppa [AHA_3550].
Subsystem: (aminomethyl)phosphonate degradation

- 3 H+ + kdo2-lipid a + ADP-L-glycero-D-manno-heptose <-> ADP + heptosyl-kdo2-lipidA in the cytosol. heptosyltransferase I (LPS core synthesis) (EC 2.4.-.-), encoded by AHA_RS09880 [AHA_1957].
- ADP-L-glycero-D-manno-heptose + heptosyl-kdo2-lipidA <-> ADP + heptosyl-heptosyl-kdo2-lipidA in the cytosol. heptosyltransferase II (LPS core synthesis) (EC 2.-.-.-), encoded by AHA_RS00205 [AHA_0042] and AHA_RS00840 [AHA_0167] and waaF [AHA_0169].
Subsystem: Lipid A-core biosynthesis (E. coli K-12)

- H2O + D-O-Phosphoserine -> Phosphate + D-Serine in the cytosol. D-O-Phosphoserine phosphohydrolase (EC 3.1.3.3), encoded by AHA_RS02100 [AHA_0420].
Subsystem: Amino acids and related molecules

- Acetyl-CoA + Spermidine -> CoA + H+ + N1-Acetylspermidine in the cytosol. Spermidine acetyltransferase (EC 2.3.1.57), encoded by speG [AHA_2716].
Subsystem: spermine and spermidine degradation I

- H2O [cytosol] -> H2O [extracellular space]. H2Ot5, no gene assigned.
- L-Lysine [cytosol] + H+ [extracellular space] <-> L-Lysine [extracellular space] + H+ [cytosol]. L-lysine transport out via proton antiport reversible, encoded by AHA_RS18145 [AHA_3591] and AHA_RS00535 [AHA_0108].
Subsystem: Transport, Vacuolar

- H2O + Inositol 1-phosphate -> Phosphate + L-Inositol in the cytosol. 1D-myo-Inositol 1-phosphate phosphohydrolase (EC 3.1.3.25), encoded by suhB [AHA_1710].
- H2O + Inositol 4-phosphate -> Phosphate + L-Inositol in the cytosol. 1D-myo-Inositol 4-phosphate phosphohydrolase (EC 3.1.3.25), encoded by suhB [AHA_1710].
Subsystem: Inositol phosphate metabolism

- S-Dihydroorotate + Menaquinone 8 -> Orotate + Menaquinol 8 in the cytosol. dihydroorotic acid (menaquinone-8) (EC 1.3.3.1), encoded by pyrD [AHA_2287].
Subsystem: Purine and Pyrimidine Biosynthesis

- L-Glutamate + L-3-Cyanoalanine <-> H2O + gamma-Glutamyl-beta-cyanoalanine in the cytosol. (5-Glutamyl)-peptide:amino-acid 5-glutamyltransferase (EC 2.3.2.2), encoded by ggt [AHA_3049].
Subsystem: Cyanoamino acid metabolism

- Pyruvate + Ciliatine <-> L-Alanine + Phosphonoacetaldehyde in the cytosol. (2-Aminoethyl)phosphonate:pyruvate aminotransferase (EC 2.6.1.37), encoded by phnW [AHA_1938].
- H2O + Phosphonoacetaldehyde -> Phosphate + H+ + Acetaldehyde in the cytosol. 2-Phosphonoacetaldehyde phosphonohydrolase (EC 3.11.1.1), encoded by phnX [AHA_1940].
Subsystem: Phosphonate and phosphinate metabolism

- Nicotinamide ribonucleotide [extracellular space] <-> Nicotinamide ribonucleotide [cytosol]. NMN permease, encoded by pnuC [AHA_3167].
- K+ [extracellular space] <-> K+ [cytosol]. Potassium uptake (EC 1.A.1.-.-), encoded by mscK [AHA_3053] and mscM [AHA_3205] and AHA_RS02410 [AHA_0479].
Subsystem: Transport, Outer Membrane Porin

- Glycerol [cytosol] <-> Glycerol [extracellular space]. glycerol transport in/out via diffusion reversible, encoded by AHA_RS08300 [AHA_1649].
Subsystem: glycerol degradation I

- Isopentenyldiphosphate + all-trans-Hexaprenyl diphosphate -> PPi + H+ + all-trans-Heptaprenyl diphosphate in the cytosol. trans-hexaprenyltranstransferase (EC 2.5.1.-, 2.5.1.30), encoded by ispB [AHA_0929].
Subsystem: Teichoic acid biosynthesis

- Glycerol-3-phosphate + strcoa -> CoA + 1-octadecanoyl-sn-glycerol 3-phosphate in the cytosol. acyl-CoA:sn-glycerol-3-phosphate 1-O-acyltransferase (EC 2.3.1.15), encoded by plsB [AHA_0182] or (plsY [AHA_3846] and plsX [AHA_2248]).
Subsystem: superpathway of phospholipid biosynthesis I (bacteria)

- Sedoheptulose 1,7-bisphosphate <-> Glycerone-phosphate + D-Erythrose4-phosphate in the cytosol. Sedoheptulose 1,7-bisphosphate D-glyceraldehyde-3-phosphate-lyase (EC 4.1.2.-, 4.1.2.13), encoded by fbaA [AHA_0782].
- D-fructose-6-phosphate + Glyceraldehyde3-phosphate <-> D-Xylulose5-phosphate + D-Erythrose4-phosphate in the cytosol. D-Fructose 6-phosphate:D-glyceraldehyde-3-phosphate glycolaldehyde transferase (EC 2.2.1.1), encoded by tkt [AHA_3123].
Subsystem: Carbon fixation in photosynthetic organisms

- ATP + NH3 + Undecaprenyl-diphospho-N-acetylmuramoyl-(N-acetylglucosamine)-L-alanyl-D-glutamyl-L-lysyl-D-alanyl-D-alanine -> ADP + Phosphate + H+ + Undecaprenyl-diphospho-N-acetylmuramoyl-(N-acetylglucosamine)-L-alanyl-D-glutaminyl-L-lysyl-D-alanyl-D-alanine in the cytosol. Undecaprenyl-diphospho-N-acetylmuramoyl-(N-acetylglucosamine)- (EC 6.3.1.2), encoded by glnA [AHA_0277].
Subsystem: Peptidoglycan Metabolism

- H+ [extracellular space] + Uridine [extracellular space] <-> H+ [cytosol] + Uridine [cytosol]. Uridine permease, encoded by AHA_RS04825 [AHA_0959].
Subsystem: Transport, periplasmatic

- ATP + Lipoate <-> PPi + Lipoyl-AMP in the cytosol. ATP:lipoate adenylyltransferase (EC 2.7.7.63), encoded by AHA_RS15005 [AHA_2967] and AHA_RS06405 [AHA_1272].
Subsystem: Lipoic acid metabolism

- 2 H+ + 2 O2- -> O2 + H2O2 in the cytosol. Superoxide:superoxide oxidoreductase (EC 1.15.1.1), encoded by AHA_RS02580 [AHA_0515] or sodB [AHA_1403].
Subsystem: superoxide radicals degradation

- H2O + GTP -> Formate + H+ + 7,8-Dihydroneopterin 3'-triphosphate in the cytosol. GTP 7,8-8,9-dihydrolase (EC 3.5.4.16), encoded by folE [AHA_1601].
- 1-4-Dihydroxy-2-naphthoate + Farnesylfarnesylgeraniol -> CO2 + PPi + 2-Demethylmenaquinol 8 in the cytosol. 1,4-dihydroxy-2-naphthoate octaprenyltransferase (EC 2.5.1.74), no gene assigned.
Subsystem: superpathway of chorismate metabolism

- Fumarate + Menaquinol 8 <-> Succinate + Menaquinone 8 in the cytosol. fumarate reductase (EC 1.3.99.1), encoded by (sdhA [AHA_1925] and frdA [AHA_3208]) or (sdhC [AHA_1923] and AHA_RS16245 [AHA_3210] and sdhD [AHA_1924] and frdD [AHA_3211]) or (AHA_RS16240 [AHA_3209] and AHA_RS09720 [AHA_1926] and sdhA [AHA_1925] and frdA [AHA_3208]).
- Fumarate + 2-Demethylmenaquinol 8 <-> Succinate + 2-Demethylmenaquinone 8 in the cytosol. fumarate reductase (EC 1.3.99.1), encoded by (sdhA [AHA_1925] and frdA [AHA_3208]) or (AHA_RS16245 [AHA_3210] and sdhC [AHA_1923] and sdhD [AHA_1924] and frdD [AHA_3211]) or (AHA_RS09720 [AHA_1926] and sdhA [AHA_1925] and AHA_RS16240 [AHA_3209] and frdA [AHA_3208]).
Subsystem: Citric Acid Cycle

- NADH [cytosol] + 4.5 H+ [cytosol] + Ubiquinone-8 [cytosol] <-> NAD [cytosol] + 3.5 H+ [extracellular space] + Ubiquinol-8 [cytosol]. NADH dehydrogenase (ubiquinone-8 & 3.5 protons) (EC 1.6.5.3), encoded by nuoL [AHA_1772] and nuoI [AHA_1775] and nuoJ [AHA_1774] and AHA_RS08975 [AHA_1782] and nuoG [AHA_1777] and AHA_RS08970 [AHA_1781] and nuoC [AHA_1780] and nuoM [AHA_1771] and nuoE [AHA_1779] and nuoN [AHA_1770] and nuoH [AHA_1776] and nuoK [AHA_1773] and nuoF [AHA_1778].
Subsystem: Oxidoreduction of electron transfer metabolites

- Isopentenyldiphosphate + Farnesyldiphosphate -> PPi + H+ + trans,trans,cis-Geranylgeranyl diphosphate in the cytosol. Farnesyl diphosphate:Isopentenyl diphosphate farnesyl cistransferase (EC 2.5.1.-), encoded by uppS [AHA_1177].
Subsystem: rubber biosynthesis

- H2O + L-Tryptophan -> NH3 + Pyruvate + indol in the cytosol. L-tryptophan indole-lyase (deaminating; pyruvate-forming) (EC 4.1.99.1), encoded by AHA_RS09915 [AHA_1963].
Subsystem: Tryptophan metabolism

- H2O + FAD + H+ + D-Alanine <-> NH3 + Pyruvate + FADH2 in the cytosol. D-Amino acid dehydrogenase (EC 1.4.99.1), encoded by AHA_RS09900 [AHA_1961].
Subsystem: Alanine and Aspartate Metabolism

- NADH + H+ + (2E)-Hexadecenoyl-CoA -> NAD + Palmitoyl-CoA in the cytosol. acyl-CoA dehydrogenase (hexadecanoyl-CoA), encoded by fadE [AHA_1573] and AHA_RS06775 [AHA_1346].
Subsystem: Lipids

- Phosphoenolpyruvate + Glycerone <-> Pyruvate + Glycerone-phosphate in the cytosol. Phosphoenolpyruvate:glycerone phosphotransferase (EC 2.7.1.121), encoded by dhaM [AHA_4006] or dhaM [AHA_4006] or dhaM [AHA_4006] or dhaL [AHA_4007] or dhaM [AHA_4006] or dhaK [AHA_4008].
Subsystem: glycerol degradation V

- ADP [cytosol] + Phosphate [cytosol] + 4 H+ [extracellular space] <-> H2O [cytosol] + ATP [cytosol] + 3 H+ [cytosol]. F(1)-ATPase (EC 3.6.3.14, 7.1.2.2), encoded by atpA [AHA_4264] and AHA_RS21515 [AHA_4261] and atpD [AHA_4262] and atpH [AHA_4265] and atpG [AHA_4263].
Subsystem: ATP biosynthesis

- H2O + Salicin-6P -> D-glucose-6-phosphate + Saligenin in the cytosol. 6-phospho-beta-glucosidase, encoded by AHA_RS10600 [AHA_2091].
Subsystem: Carbohydrates and related molecules

- S-Adenosyl-L-methionine + UroporphyrinogenIII <-> S-Adenosyl-homocysteine + H+ + Precorrin 1 in the cytosol. S-adenosyl-L-methionine:uroporphyrinogen-III C-methyltransferase (EC 2.1.1.107), encoded by cobA [AHA_3413] and cysG [AHA_2578] and cysG [AHA_4121] and cysG [AHA_3568].
- S-Adenosyl-L-methionine + Precorrin 1 <-> S-Adenosyl-homocysteine + Precorrin 2 in the cytosol. S-adenosyl-L-methionine:precorrin-1 C-methyltransferase (EC 2.1.1.107), encoded by cobA [AHA_3413] and cysG [AHA_2578] and cysG [AHA_4121] and cysG [AHA_3568].
Subsystem: adenosylcobalamin biosynthesis II (aerobic)

- L-Alanine <-> D-Alanine in the cytosol. alanine racemase (EC 5.1.1.1), encoded by alr [AHA_2536] and alr [AHA_2607] and alr [AHA_1015].
- ATP + 2 D-Alanine -> ADP + Phosphate + H+ + Ala-Ala in the cytosol. D-AlanineD-Alanine ligase (ADP-forming) (EC 6.3.2.4), no gene assigned.
Subsystem: D-Alanine metabolism

- ATP + CoA + Acetoacetate -> PPi + AMP + H+ + Acetoacetyl-CoA in the cytosol. Acetoacetate:CoA ligase (AMP-forming) (EC 6.2.1.16), encoded by AHA_RS00705 [AHA_0140] or (AHA_RS03640 [AHA_0722] and AHA_RS21080 [AHA_4174] and AHA_RS09555 [AHA_1893] and AHA_RS16285 [AHA_3218] and fadD [AHA_2204]).
Subsystem: Butanoate metabolism

- D-Lactate + Ubiquinone-8 -> Pyruvate + Ubiquinol-8 in the cytosol. D-lactate dehydrogenase (EC 1.1.-.-, 1.1.2.4, 1.1.5.-), encoded by AHA_RS20935 [AHA_4145].
Subsystem: superpathway of methylglyoxal degradation

- NADH + H+ + Ubiquinone-8 -> NAD + Ubiquinol-8 in the cytosol. dihydronicotinamide adenine dinucleotide-coenzyme Q reductase (EC 1.6.5.2, 1.6.5.3, 1.6.5.9), encoded by AHA_RS20580 [AHA_4075] and AHA_RS13060 [AHA_2584].
- Succinate + Ubiquinone-8 <-> Fumarate + Ubiquinol-8 in the cytosol. fumarate reductase complex (i.e. FRD, involved in anaerobic respiration, repressed in aerobic respiration) (EC 1.3.5.1, 1.3.99.1), encoded by (sdhA [AHA_1925] and frdA [AHA_3208]) or (sdhC [AHA_1923] and AHA_RS16245 [AHA_3210] and sdhD [AHA_1924] and frdD [AHA_3211]) or (AHA_RS16240 [AHA_3209] and AHA_RS09720 [AHA_1926] and sdhA [AHA_1925] and frdA [AHA_3208]).
Subsystem: aerobic respiration I (cytochrome c)

- Isopentenyldiphosphate + Geranylgeranyl diphosphate -> PPi + H+ + pendp in the cytosol. geranylgeranyl-diphosphate:isopentenyl-diphosphate transtransferase (EC 2.5.1.81), encoded by ispB [AHA_0929].
Subsystem: ophiobolin F biosynthesis

- NAD + (R)-3-Hydroxybutanoate <-> NADH + H+ + Acetoacetate in the cytosol. (R)-3-Hydroxybutanoate:NAD+ oxidoreductase (EC 1.1.1.30), encoded by ltnD [AHA_1061] and AHA_RS09035 [AHA_1794].
- HMG-CoA <-> Acetyl-CoA + Acetoacetate in the cytosol. (S)-3-hydroxy-3-methylglutaryl-CoA acetoacetate-lyase (acetyl-CoA-forming) (EC 4.1.3.4), encoded by AHA_RS10510 [AHA_2074].
Subsystem: Synthesis and degradation of ketone bodies

- UDP-N-acetylglucosamine + Undecaprenylphosphate <-> UMP + Undecaprenyl diphospho N-acetyl-glucosamine in the cytosol. UDP-N-acetyl-D-glucosamine:undecaprenyl-phosphate N-acetyl-D-glucosamine phosphotransferase (EC 2.7.8.33), encoded by wecA [AHA_2889] and AHA_RS14620 [AHA_2892].
Subsystem: enterobacterial common antigen biosynthesis

- Isopentenyldiphosphate + pendp -> PPi + H+ + all-trans-Hexaprenyl diphosphate in the cytosol. PPTT (EC 2.5.1.-, 2.5.1.33), encoded by ispB [AHA_0929].
Subsystem: Quinone Biosynthesis

- H2O + ATP + Selenide <-> Phosphate + AMP + 2 H+ + Selenophosphate in the cytosol. ATP:selenide, water phosphotransferase (EC 2.7.9.3), encoded by selD [AHA_2224].
Subsystem: Selenocompound metabolism

- Homocysteine + S-Methyl-L-methionine <-> 2 L-Methionine + H+ in the cytosol. S-methylmethionine homocysteine transmethylase (EC 2.1.1.10), encoded by AHA_RS14190 [AHA_2807].
Subsystem: L-methionine salvage from L-homocysteine

- NADH + H+ + (2E)-Hexenoyl-CoA -> NAD + Hexanoyl-CoA in the cytosol. trans-2-hexenoyl-CoA  reductase (NAD+) (EC 1.3.1.44), encoded by fadE [AHA_1573] and AHA_RS06775 [AHA_1346].
Subsystem: pyruvate fermentation to hexanol (engineered)

- ATP + CoA + ocdca -> PPi + AMP + H+ + strcoa in the cytosol. acyl-coenzyme A ligase (EC 6.2.1.3), encoded by AHA_RS03640 [AHA_0722] and AHA_RS21080 [AHA_4174] and AHA_RS09555 [AHA_1893] and AHA_RS16285 [AHA_3218] and fadD [AHA_2204].
- ATP + CoA + Myristic acid -> PPi + AMP + H+ + Myristoyl-CoA in the cytosol. acyl-coenzyme A ligase (EC 6.2.1.3), encoded by AHA_RS03640 [AHA_0722] and AHA_RS21080 [AHA_4174] and AHA_RS09555 [AHA_1893] and AHA_RS16285 [AHA_3218] and fadD [AHA_2204].
Subsystem: long-chain fatty acid activation

- Succinate + H+ + Cystathionine <-> L-Cysteine + O-Succinyl-L-homoserine in the cytosol. O-Succinyl-L-homoserine succinate-lyase (adding cysteine) (EC 2.5.1.48), encoded by metB [AHA_0589].
Subsystem: Methionine and cysteine metabolism

- FADH2 + Methacrylyl-CoA -> FAD + H+ + Isobutyryl-CoA in the cytosol. isobutyryl-CoA dehydrogenase (EC 1.3.8.-), encoded by AHA_RS10540 [AHA_2080].
Subsystem: L-valine degradation I

- NAD + 3-Hydroxyisobutyrate <-> NADH + H+ + 3-Oxo-2-methylpropanoate in the cytosol. 3-Hydroxy-2-methylpropanoate:NAD+ oxidoreductase (EC 1.1.1.31), encoded by mmsB [AHA_2083] or (fadB [AHA_0139] and fadJ [AHA_2154]).
- NAD + 2-Isopropylmalate -> NADH + CO2 + 4MOP in the cytosol. 3-isopropylmalate dehydrogenase, no gene assigned.
Subsystem: Valine, leucine, and isoleucine metabolism

- Fumarate + FADH2 -> FAD + Succinate + H+ in the cytosol. Succinate:(acceptor) oxidoreductase (EC 1.3.99.1), encoded by sdhC [AHA_1923] or sdhD [AHA_1924] or (AHA_RS16240 [AHA_3209] and AHA_RS09720 [AHA_1926] and sdhA [AHA_1925] and frdA [AHA_3208]) or frdD [AHA_3211] or AHA_RS16245 [AHA_3210].
Subsystem: Carbon fixation pathways in prokaryotes

- NAD + CoA + 2-Oxoglutarate <-> NADH + CO2 + Succinyl-CoA in the cytosol. 2-Oxoglutarate dehydrogenase complex (EC 1.2.1.M9, 1.2.4.2, 1.8.1.4), encoded by sucA [AHA_1927] or odhB [AHA_1928].
Subsystem: superpathway of cytosolic glycolysis (plants), pyruvate dehydrogenase and TCA cycle

- H+ [extracellular space] + K+ [cytosol] <-> H+ [cytosol] + K+ [extracellular space]. potassium transport out via proton antiport (EC 2.A.37.-.-), encoded by (AHA_RS20425 [AHA_4043] and AHA_RS01255 [AHA_0254] and AHA_RS00720 [AHA_0143]) or (AHA_RS20420 [AHA_4042] and trkA [AHA_0255]).
Subsystem: Channel-type facilitator

- AMP + Triphosphate <-> ADP + PPi in the cytosol. adenylate kinase (Inorganic triphosphate), encoded by adk [AHA_2489].
Subsystem: Nucleotide Metabolism

- H2O + 4-Nitrophenyl phosphate -> Phosphate + PNP in the cytosol. 4-Nitrophenyl phosphate phosphohydrolase (EC 3.1.3.1, 3.1.3.2, 3.1.3.41), encoded by AHA_RS14115 [AHA_2792] and AHA_RS14110 [AHA_2791].
Subsystem: Aminobenzoate degradation

- S-Dihydroorotate + Ubiquinone-8 -> Orotate + Ubiquinol-8 in the cytosol. (S)-dihydroorotate:quinone oxidoreductase (EC 1.3.3.1, 1.3.5.2), encoded by pyrD [AHA_2287].
Subsystem: superpathway of histidine, purine, and pyrimidine biosynthesis

- NADP + H+ + Reducedferredoxin <-> NADPH + Oxidizedferredoxin in the cytosol. Ferredoxin:NADP+ oxidoreductase (EC 1.18.1.2), encoded by AHA_RS03595 [AHA_0713].
Subsystem: Respiration

- ATP + Sedoheptulose7-phosphate <-> ADP + H+ + Sedoheptulose 1,7-bisphosphate in the cytosol. ATP:Sedoheptulose 7-phosphate 1-phosphotransferase (EC 2.7.1.11), encoded by pfkA [AHA_2383].
Subsystem: sedoheptulose bisphosphate bypass

- ATP + Formate + GAR -> ADP + Phosphate + H+ + N-Formyl-GAR in the cytosol. glycinamide ribonucleotide transformylase (EC 2.1.2.-), encoded by purT [AHA_2119].
Subsystem: superpathway of purine nucleotides de novo biosynthesis II

- H2O + 3-oxoadipate-enol-lactone -> H+ + 3-Oxoadipate in the cytosol. 4-Carboxymethylbut-3-en-4-olide enol-lactonohydrolase (EC 3.1.1.24), encoded by AHA_RS08415 [AHA_1672] and AHA_RS08045 [AHA_1598].
Subsystem: Benzoate degradation

- ATP + CoA + octadecenoate -> PPi + AMP + Octadecenoyl-CoA in the cytosol. fatty-acid--CoA ligase (octadecenoate), encoded by AHA_RS03640 [AHA_0722] and AHA_RS21080 [AHA_4174] and AHA_RS09555 [AHA_1893] and AHA_RS16285 [AHA_3218] and fadD [AHA_2204].
Subsystem: Fatty acid activation

- Pyruvate + L-Aspartate4-semialdehyde -> 2 H2O + H+ + Dihydrodipicolinate in the cytosol. L-Aspartate-4-semialdehyde hydro-lyase (adding pyruvate and cyclizing) (EC 4.2.1.52), no gene assigned.
Subsystem: L-lysine biosynthesis I

- 16 NADPH + 15 H+ + Acetoacetyl-ACP + 7 Malonyl-acyl-carrierprotein- -> 8 H2O + 16 NADP + 7 CO2 + 7 ACP + Octadecanoyl-ACP in the cytosol. Fatty acid biosynthesis (n-C18:0), no gene assigned.
Subsystem: Fatty acid synthesis